Path2Models BMID000000141414: Biosynthesis of ansamycins
Organism: Legionella pneumophila serogroup 1 (strain 2300/99 Alcoy)
1 reaction and 1 gene.
The model assigns no subsystems; reactions are grouped by the KEGG pathway of their KEGG reaction, so a group may be only a fragment of its pathway. Arrows are two-way because the pipeline did not curate directions.

1. sedoheptulose-7-phosphate:D-glyceraldehyde-3-phosphate glycolaldehydetransferase, EC 2.2.1.-, 2.2.1.1
   sedoheptulose 7-phosphate(2-) + 1-deoxy-1-imino-D-erythrose 4-phosphate <=> 3-amino-3-deoxy-D-fructose 6-phosphate + D-ribose 5-phosphate  (intracellular)
   Genes: lpa_00211